A KEGG organism pathway
Organism: Chryseobacterium sp. JV274 (Prokaryotes > Bacteria > Bacteroidota > Chryseobacterium)
The steps and any description are KEGG's general ones. This genome's genes are matched to them by orthology.

Reaction sequence 1 (genes listed for only part of it):
(1) L-Tyrosine <=> 3-(4-Hydroxyphenyl)pyruvate. L-Tyrosine + 2-Oxoglutarate <=> 3-(4-Hydroxyphenyl)pyruvate + L-Glutamate (R00734, EC 2.6.1.1, 2.6.1.9). Catalysed by aspartate aminotransferase: CHRYMOREF3P_0662, CHRYMOREF3P_2056, aatA (CHRYMOREF3P_4915); histidinol-phosphate aminotransferase: hisC (CHRYMOREF3P_0349).
(2) 3-(4-Hydroxyphenyl)pyruvate => Homogentisate. 3-(4-Hydroxyphenyl)pyruvate + Oxygen <=> Homogentisate + CO2 (R02521, EC 1.13.11.27). Catalysed by 4-hydroxyphenylpyruvate dioxygenase: hpd (CHRYMOREF3P_3867).
(3) Homogentisate => 4-Maleylacetoacetate. Homogentisate + Oxygen <=> 4-Maleylacetoacetate (R02519, EC 1.13.11.5). Catalysed by homogentisate 1,2-dioxygenase: CHRYMOREF3P_3872.
(4) 4-Maleylacetoacetate => 4-Fumarylacetoacetate. Reaction R03181. No gene is listed for this step.
(5) 4-Fumarylacetoacetate => Acetoacetate + Fumarate. Acetoacetate + Fumarate <=> 4-Fumarylacetoacetate + H2O (R01364, EC 3.7.1.2). Catalysed by fumarylacetoacetase: CHRYMOREF3P_3865.

Further reactions:
* 5-Carboxymethyl-2-hydroxymuconate <=> 5-Carboxy-2-oxohept-3-enedioate (R04379, EC 5.3.3.10). Catalysed by 5-carboxymethyl-2-hydroxymuconate isomerase: CHRYMOREF3P_2255.
* Succinate semialdehyde => Succinate. Succinate semialdehyde + NAD+ + H2O <=> Succinate + NADH + H+ (R00713, EC 1.2.1.16). Catalysed by succinate-semialdehyde dehydrogenase / glutarate-semialdehyde dehydrogenase: gabD (CHRYMOREF3P_2352).
* Succinate semialdehyde => Succinate. Succinate semialdehyde + NADP+ + H2O <=> Succinate + NADPH + H+ (R00714, EC 1.2.1.16, 1.2.1.79). Catalysed by succinate-semialdehyde dehydrogenase / glutarate-semialdehyde dehydrogenase: gabD.
* 3,4-Dihydroxyphenylethyleneglycol <=> 3,4-Dihydroxymandelaldehyde. 3,4-Dihydroxyphenylethyleneglycol + NAD+ <=> 3,4-Dihydroxymandelaldehyde + NADH + H+ (R04880, EC 1.1.1.1). Catalysed by alcohol dehydrogenase, propanol-preferring: adhA (CHRYMOREF3P_1713).

The pathway described above: Tyrosine metabolism - Chryseobacterium sp. JV274
KEGG pathway chrj00350
Class: Metabolism > Amino acid metabolism
